Nucleotide sugar metabolism in Cutibacterium acnes HL099PA1
Subsystem of AGORA2 Cutibacterium acnes HL099PA1, a genome-scale metabolic model of Cutibacterium acnes HL099PA1, version 2.01. It holds 3 reactions and 5 genes.

1. CDP-3,6-dideoxy-D-glucose 2-epimerase (DDOGE)
   CDP-3,6-dideoxy-D-glucose <-> CDP-3,6-dideoxy-D-mannose  (cytosol)
   Genes: HMPREF9343_RS00475

2. Glucose-1-Phosphate Thymidylyltransferase (G1PTT), EC 2.7.7.24
   dTTP + D-Glucose 1-phosphate + H+ -> dTDP-glucose(2-) + Diphosphate  (cytosol)
   Genes: WP_002515732.1 or HMPREF9343_RS01550

3. ATP:D-ribose-5-phosphate 1-phosphotransferase (R5PPT)
   ATP + alpha-D-Ribose 5-phosphate <-> ADP + H+ + D-Ribose 1,5-bisphosphate  (cytosol)
   Genes: HMPREF9343_RS05065 or WP_002518996.1